Model Exported from COBRA Toolbox (Apolinario8/UC_projeto): Glycerolipid metabolism (part 3 of 4)
Organism: an organism or community that the file does not name
338 reactions and 33 genes.
The model file names no subsystems; reactions are grouped by the subsystem or pathway that their identifiers have in BiGG, VMH, KEGG or MetaCyc, so a group may be only a fragment of its pathway.

187. phospholipid: diacylglycerol acyltransferase (18:1(9Z)) (PLDAGAT18111Z18111Z1819Z2)
   1,2-Diacyl-sn-glycerol (1,2-di-(11Z)-octadecenoyl, 18:1(11Z)/18:1(11Z)) + 1-octadecanoyl,2-(9Z)-octadecenoyl-sn-glycerol 3-phosphate -> 1-octadecanoyl-sn-glycerol 3-phosphate + Triacylglycerol (18:1(11Z)/18:1(11Z)/18:1(9Z))  (cytoplasm)
   Genes: COBRAProtein321 [maker_Scaffold_112-augustus-gene-0.87]

188. 1-octadecanoyl-sn-glycerol 3-phosphate O-acyltransferase ((9Z)-C18:1) (CoA substrate) (AGPATCOA1801819Z)
   1-octadecanoyl-sn-glycerol 3-phosphate + (9Z)-octadecenoyl-coa -> Coenzyme A + 1-octadecanoyl,2-(9Z)-octadecenoyl-sn-glycerol 3-phosphate  (cytoplasm)
   Genes: COBRAProtein302 [maker_Scaffold_3256-snap-gene-0.9]

189. phospholipid: diacylglycerol acyltransferase (18:1(9Z)) (PLDAGAT16018111Z1819Z2)
   1,2-Diacyl-sn-glycerol (1-hexadecanoyl,2-(11Z)-octadecenoyl, 16:0/18:1(11Z)) + 1-octadecanoyl,2-(9Z)-octadecenoyl-sn-glycerol 3-phosphate -> 1-octadecanoyl-sn-glycerol 3-phosphate + Triacylglycerol (16:0/18:1(11Z)/18:1(9Z))  (cytoplasm)
   Genes: COBRAProtein321 [maker_Scaffold_112-augustus-gene-0.87]

190. phospholipid: diacylglycerol acyltransferase (18:1(9Z)) (PLDAGAT1601819Z1819Z2)
   1,2-Diacyl-sn-glycerol (1-hexadecanoyl,2-(9Z)-octadecenoyl, 16:0/18:1(9Z)) + 1-octadecanoyl,2-(9Z)-octadecenoyl-sn-glycerol 3-phosphate -> 1-octadecanoyl-sn-glycerol 3-phosphate + Triacylglycerol (16:0/18:1(9Z)/18:1(9Z))  (cytoplasm)
   Genes: COBRAProtein321 [maker_Scaffold_112-augustus-gene-0.87]

191. phospholipid: diacylglycerol acyltransferase (18:1(9Z)) (PLDAGAT1801819Z1819Z2)
   1,2-Diacyl-sn-glycerol (1-octadecanoyl,2-(9Z)-octadecenoyl, 18:0/18:1(9Z)) + 1-octadecanoyl,2-(9Z)-octadecenoyl-sn-glycerol 3-phosphate -> 1-octadecanoyl-sn-glycerol 3-phosphate + Triacylglycerol (18:0/18:1(9Z)/18:1(9Z))  (cytoplasm)
   Genes: COBRAProtein321 [maker_Scaffold_112-augustus-gene-0.87]

192. phospholipid: diacylglycerol acyltransferase (18:1(9Z)) (PLDAGAT18111Z1819Z1819Z2)
   1,2-Diacyl-sn-glycerol (1-(11Z)-octadecenoyl,2-(9Z)-octadecenoyl, 18:1(11Z)/18:1(9Z)) + 1-octadecanoyl,2-(9Z)-octadecenoyl-sn-glycerol 3-phosphate -> 1-octadecanoyl-sn-glycerol 3-phosphate + Triacylglycerol (18:1(11Z)/18:1(9Z)/18:1(9Z))  (cytoplasm)
   Genes: COBRAProtein321 [maker_Scaffold_112-augustus-gene-0.87]

193. phospholipid: diacylglycerol acyltransferase (18:1(9Z)) (PLDAGAT1819Z18111Z1819Z2)
   1,2-Diacyl-sn-glycerol (1-(9Z)-octadecenoyl,2-(11Z)-octadecenoyl, 18:1(9Z)/18:1(11Z)) + 1-octadecanoyl,2-(9Z)-octadecenoyl-sn-glycerol 3-phosphate -> 1-octadecanoyl-sn-glycerol 3-phosphate + Triacylglycerol (18:1(9Z)/18:1(11Z)/18:1(9Z))  (cytoplasm)
   Genes: COBRAProtein321 [maker_Scaffold_112-augustus-gene-0.87]

194. phospholipid: diacylglycerol acyltransferase (18:1(9Z)) (PLDAGAT1819Z1819Z1819Z2)
   1,2-Diacyl-sn-glycerol (1,2-di-(9Z)-octadecenoyl, 18:1(9Z)/18:1(9Z)) + 1-octadecanoyl,2-(9Z)-octadecenoyl-sn-glycerol 3-phosphate -> 1-octadecanoyl-sn-glycerol 3-phosphate + Triacylglycerol (18:1(9Z)/18:1(9Z)/18:1(9Z))  (cytoplasm)
   Genes: COBRAProtein321 [maker_Scaffold_112-augustus-gene-0.87]

195. phospholipid: diacylglycerol acyltransferase (18:1(9Z)) (PLDAGAT18111Z18111Z1819Z3)
   1,2-Diacyl-sn-glycerol (1,2-di-(11Z)-octadecenoyl, 18:1(11Z)/18:1(11Z)) + 1-(11Z)-octadecenoyl,2-(9Z)-octadecenoyl-sn-glycerol 3-phosphate -> 1-octadec-11-enoyl-sn-glycerol 3-phosphate + Triacylglycerol (18:1(11Z)/18:1(11Z)/18:1(9Z))  (cytoplasm)
   Genes: COBRAProtein321 [maker_Scaffold_112-augustus-gene-0.87]

196. phospholipid: diacylglycerol acyltransferase (18:1(9Z)) (PLDAGAT18111Z18111Z1819Z4)
   1,2-Diacyl-sn-glycerol (1,2-di-(11Z)-octadecenoyl, 18:1(11Z)/18:1(11Z)) + 1,2-di-(9Z)-octadecenoyl-sn-glycerol 3-phosphate -> 1-octadec-9-enoyl-sn-glycerol 3-phosphate + Triacylglycerol (18:1(11Z)/18:1(11Z)/18:1(9Z))  (cytoplasm)
   Genes: COBRAProtein321 [maker_Scaffold_112-augustus-gene-0.87]

197. phospholipid: diacylglycerol acyltransferase (18:1(9Z)) (PLDAGAT18111Z1819Z1819Z1)
   1,2-Diacyl-sn-glycerol (1-(11Z)-octadecenoyl,2-(9Z)-octadecenoyl, 18:1(11Z)/18:1(9Z)) + 1-hexadecanoyl,2-(9Z)-octadecenoyl-sn-glycerol 3-phosphate -> 1-hexadecanoyl-sn-glycerol 3-phosphate + Triacylglycerol (18:1(11Z)/18:1(9Z)/18:1(9Z))  (cytoplasm)
   Genes: COBRAProtein321 [maker_Scaffold_112-augustus-gene-0.87]

198. phospholipid: diacylglycerol acyltransferase (18:1(9Z)) (PLDAGAT1819Z18111Z1819Z1)
   1,2-Diacyl-sn-glycerol (1-(9Z)-octadecenoyl,2-(11Z)-octadecenoyl, 18:1(9Z)/18:1(11Z)) + 1-hexadecanoyl,2-(9Z)-octadecenoyl-sn-glycerol 3-phosphate -> 1-hexadecanoyl-sn-glycerol 3-phosphate + Triacylglycerol (18:1(9Z)/18:1(11Z)/18:1(9Z))  (cytoplasm)
   Genes: COBRAProtein321 [maker_Scaffold_112-augustus-gene-0.87]

199. phospholipid: diacylglycerol acyltransferase (18:1(9Z)) (PLDAGAT1819Z1819Z1819Z1)
   1,2-Diacyl-sn-glycerol (1,2-di-(9Z)-octadecenoyl, 18:1(9Z)/18:1(9Z)) + 1-hexadecanoyl,2-(9Z)-octadecenoyl-sn-glycerol 3-phosphate -> 1-hexadecanoyl-sn-glycerol 3-phosphate + Triacylglycerol (18:1(9Z)/18:1(9Z)/18:1(9Z))  (cytoplasm)
   Genes: COBRAProtein321 [maker_Scaffold_112-augustus-gene-0.87]

200. phospholipid: diacylglycerol acyltransferase (18:1(11Z)) (PLDAGAT1601819Z18111Z1)
   1,2-Diacyl-sn-glycerol (1-hexadecanoyl,2-(9Z)-octadecenoyl, 16:0/18:1(9Z)) + 1-hexadecanoyl,2-(11Z)-octadecenoyl-sn-glycerol 3-phosphate -> 1-hexadecanoyl-sn-glycerol 3-phosphate + Triacylglycerol (16:0/18:1(9Z)/18:1(11Z))  (cytoplasm)
   Genes: COBRAProtein321 [maker_Scaffold_112-augustus-gene-0.87]

201. phospholipid: diacylglycerol acyltransferase (18:1(11Z)) (PLDAGAT18111Z1819Z18111Z1)
   1,2-Diacyl-sn-glycerol (1-(11Z)-octadecenoyl,2-(9Z)-octadecenoyl, 18:1(11Z)/18:1(9Z)) + 1-hexadecanoyl,2-(11Z)-octadecenoyl-sn-glycerol 3-phosphate -> 1-hexadecanoyl-sn-glycerol 3-phosphate + Triacylglycerol (18:1(11Z)/18:1(9Z)/18:1(11Z))  (cytoplasm)
   Genes: COBRAProtein321 [maker_Scaffold_112-augustus-gene-0.87]

202. phospholipid: diacylglycerol acyltransferase (18:1(11Z)) (PLDAGAT1819Z18111Z18111Z1)
   1,2-Diacyl-sn-glycerol (1-(9Z)-octadecenoyl,2-(11Z)-octadecenoyl, 18:1(9Z)/18:1(11Z)) + 1-hexadecanoyl,2-(11Z)-octadecenoyl-sn-glycerol 3-phosphate -> 1-hexadecanoyl-sn-glycerol 3-phosphate + Triacylglycerol (18:1(9Z)/18:1(11Z)/18:1(11Z))  (cytoplasm)
   Genes: COBRAProtein321 [maker_Scaffold_112-augustus-gene-0.87]

203. phospholipid: diacylglycerol acyltransferase (18:1(11Z)) (PLDAGAT1819Z1819Z18111Z1)
   1,2-Diacyl-sn-glycerol (1,2-di-(9Z)-octadecenoyl, 18:1(9Z)/18:1(9Z)) + 1-hexadecanoyl,2-(11Z)-octadecenoyl-sn-glycerol 3-phosphate -> 1-hexadecanoyl-sn-glycerol 3-phosphate + Triacylglycerol (18:1(9Z)/18:1(9Z)/18:1(11Z))  (cytoplasm)
   Genes: COBRAProtein321 [maker_Scaffold_112-augustus-gene-0.87]

204. phospholipid: diacylglycerol acyltransferase (18:1(11Z)) (PLDAGAT1801819Z18111Z2)
   1,2-Diacyl-sn-glycerol (1-octadecanoyl,2-(9Z)-octadecenoyl, 18:0/18:1(9Z)) + 1-(11Z)-octadecenoyl,2-(11Z)-octadecenoyl-sn-glycerol 3-phosphate -> 1-octadec-11-enoyl-sn-glycerol 3-phosphate + Triacylglycerol (18:0/18:1(9Z)/18:1(11Z))  (cytoplasm)
   Genes: COBRAProtein321 [maker_Scaffold_112-augustus-gene-0.87]

205. phospholipid: diacylglycerol acyltransferase (18:1(11Z)) (PLDAGAT1801819Z18111Z3)
   1,2-Diacyl-sn-glycerol (1-octadecanoyl,2-(9Z)-octadecenoyl, 18:0/18:1(9Z)) + 1-(9Z)-octadecenoyl,2-(11Z)-octadecenoyl-sn-glycerol 3-phosphate -> 1-octadec-9-enoyl-sn-glycerol 3-phosphate + Triacylglycerol (18:0/18:1(9Z)/18:1(11Z))  (cytoplasm)
   Genes: COBRAProtein321 [maker_Scaffold_112-augustus-gene-0.87]

206. phospholipid: diacylglycerol acyltransferase (18:1(9Z)) (PLDAGAT1801819Z1819Z3)
   1,2-Diacyl-sn-glycerol (1-octadecanoyl,2-(9Z)-octadecenoyl, 18:0/18:1(9Z)) + 1-(11Z)-octadecenoyl,2-(9Z)-octadecenoyl-sn-glycerol 3-phosphate -> 1-octadec-11-enoyl-sn-glycerol 3-phosphate + Triacylglycerol (18:0/18:1(9Z)/18:1(9Z))  (cytoplasm)
   Genes: COBRAProtein321 [maker_Scaffold_112-augustus-gene-0.87]

207. phospholipid: diacylglycerol acyltransferase (18:1(9Z)) (PLDAGAT18111Z1819Z1819Z4)
   1,2-Diacyl-sn-glycerol (1-(11Z)-octadecenoyl,2-(9Z)-octadecenoyl, 18:1(11Z)/18:1(9Z)) + 1,2-di-(9Z)-octadecenoyl-sn-glycerol 3-phosphate -> 1-octadec-9-enoyl-sn-glycerol 3-phosphate + Triacylglycerol (18:1(11Z)/18:1(9Z)/18:1(9Z))  (cytoplasm)
   Genes: COBRAProtein321 [maker_Scaffold_112-augustus-gene-0.87]

208. phospholipid: diacylglycerol acyltransferase (18:1(9Z)) (PLDAGAT1819Z18111Z1819Z4)
   1,2-Diacyl-sn-glycerol (1-(9Z)-octadecenoyl,2-(11Z)-octadecenoyl, 18:1(9Z)/18:1(11Z)) + 1,2-di-(9Z)-octadecenoyl-sn-glycerol 3-phosphate -> 1-octadec-9-enoyl-sn-glycerol 3-phosphate + Triacylglycerol (18:1(9Z)/18:1(11Z)/18:1(9Z))  (cytoplasm)
   Genes: COBRAProtein321 [maker_Scaffold_112-augustus-gene-0.87]

209. phospholipid: diacylglycerol acyltransferase (18:1(9Z)) (PLDAGAT1819Z1819Z1819Z4)
   1,2-Diacyl-sn-glycerol (1,2-di-(9Z)-octadecenoyl, 18:1(9Z)/18:1(9Z)) + 1,2-di-(9Z)-octadecenoyl-sn-glycerol 3-phosphate -> 1-octadec-9-enoyl-sn-glycerol 3-phosphate + Triacylglycerol (18:1(9Z)/18:1(9Z)/18:1(9Z))  (cytoplasm)
   Genes: COBRAProtein321 [maker_Scaffold_112-augustus-gene-0.87]

210. phospholipid: diacylglycerol acyltransferase (16:0) (PLDAGAT1819Z1819Z1601)
   1,2-Diacyl-sn-glycerol (1,2-di-(9Z)-octadecenoyl, 18:1(9Z)/18:1(9Z)) + 1-(11Z)-octadecenoyl,2-hexadecanoyl-sn-glycerol 3-phosphate -> 1-octadec-11-enoyl-sn-glycerol 3-phosphate + Triacylglycerol (18:1(9Z)/18:1(9Z)/16:0)  (cytoplasm)
   Genes: COBRAProtein321 [maker_Scaffold_112-augustus-gene-0.87]

211. phospholipid: diacylglycerol acyltransferase (16:0) (PLDAGAT1819Z1819Z1602)
   1,2-Diacyl-sn-glycerol (1,2-di-(9Z)-octadecenoyl, 18:1(9Z)/18:1(9Z)) + 1-(9Z)-octadecenoyl,2-hexadecanoyl-sn-glycerol 3-phosphate -> 1-octadec-9-enoyl-sn-glycerol 3-phosphate + Triacylglycerol (18:1(9Z)/18:1(9Z)/16:0)  (cytoplasm)
   Genes: COBRAProtein321 [maker_Scaffold_112-augustus-gene-0.87]

212. phospholipid: diacylglycerol acyltransferase (18:1(11Z)) (PLDAGAT1819Z1819Z18111Z2)
   1,2-Diacyl-sn-glycerol (1,2-di-(9Z)-octadecenoyl, 18:1(9Z)/18:1(9Z)) + 1-(11Z)-octadecenoyl,2-(11Z)-octadecenoyl-sn-glycerol 3-phosphate -> 1-octadec-11-enoyl-sn-glycerol 3-phosphate + Triacylglycerol (18:1(9Z)/18:1(9Z)/18:1(11Z))  (cytoplasm)
   Genes: COBRAProtein321 [maker_Scaffold_112-augustus-gene-0.87]

213. phospholipid: diacylglycerol acyltransferase (18:1(11Z)) (PLDAGAT1819Z1819Z18111Z3)
   1,2-Diacyl-sn-glycerol (1,2-di-(9Z)-octadecenoyl, 18:1(9Z)/18:1(9Z)) + 1-(9Z)-octadecenoyl,2-(11Z)-octadecenoyl-sn-glycerol 3-phosphate -> 1-octadec-9-enoyl-sn-glycerol 3-phosphate + Triacylglycerol (18:1(9Z)/18:1(9Z)/18:1(11Z))  (cytoplasm)
   Genes: COBRAProtein321 [maker_Scaffold_112-augustus-gene-0.87]

214. phospholipid: diacylglycerol acyltransferase (18:1(9Z)) (PLDAGAT1819Z1819Z1819Z3)
   1,2-Diacyl-sn-glycerol (1,2-di-(9Z)-octadecenoyl, 18:1(9Z)/18:1(9Z)) + 1-(11Z)-octadecenoyl,2-(9Z)-octadecenoyl-sn-glycerol 3-phosphate -> 1-octadec-11-enoyl-sn-glycerol 3-phosphate + Triacylglycerol (18:1(9Z)/18:1(9Z)/18:1(9Z))  (cytoplasm)
   Genes: COBRAProtein321 [maker_Scaffold_112-augustus-gene-0.87]

215. phospholipid: diacylglycerol acyltransferase (18:1(11Z)) (PLDAGAT1601819Z18111Z2)
   1,2-Diacyl-sn-glycerol (1-hexadecanoyl,2-(9Z)-octadecenoyl, 16:0/18:1(9Z)) + 1-(11Z)-octadecenoyl,2-(11Z)-octadecenoyl-sn-glycerol 3-phosphate -> 1-octadec-11-enoyl-sn-glycerol 3-phosphate + Triacylglycerol (16:0/18:1(9Z)/18:1(11Z))  (cytoplasm)
   Genes: COBRAProtein321 [maker_Scaffold_112-augustus-gene-0.87]

216. phospholipid: diacylglycerol acyltransferase (18:1(11Z)) (PLDAGAT1601819Z18111Z3)
   1,2-Diacyl-sn-glycerol (1-hexadecanoyl,2-(9Z)-octadecenoyl, 16:0/18:1(9Z)) + 1-(9Z)-octadecenoyl,2-(11Z)-octadecenoyl-sn-glycerol 3-phosphate -> 1-octadec-9-enoyl-sn-glycerol 3-phosphate + Triacylglycerol (16:0/18:1(9Z)/18:1(11Z))  (cytoplasm)
   Genes: COBRAProtein321 [maker_Scaffold_112-augustus-gene-0.87]

217. phospholipid: diacylglycerol acyltransferase (18:1(9Z)) (PLDAGAT18111Z1819Z1819Z3)
   1,2-Diacyl-sn-glycerol (1-(11Z)-octadecenoyl,2-(9Z)-octadecenoyl, 18:1(11Z)/18:1(9Z)) + 1-(11Z)-octadecenoyl,2-(9Z)-octadecenoyl-sn-glycerol 3-phosphate -> 1-octadec-11-enoyl-sn-glycerol 3-phosphate + Triacylglycerol (18:1(11Z)/18:1(9Z)/18:1(9Z))  (cytoplasm)
   Genes: COBRAProtein321 [maker_Scaffold_112-augustus-gene-0.87]

218. phospholipid: diacylglycerol acyltransferase (18:1(9Z)) (PLDAGAT1819Z18111Z1819Z3)
   1,2-Diacyl-sn-glycerol (1-(9Z)-octadecenoyl,2-(11Z)-octadecenoyl, 18:1(9Z)/18:1(11Z)) + 1-(11Z)-octadecenoyl,2-(9Z)-octadecenoyl-sn-glycerol 3-phosphate -> 1-octadec-11-enoyl-sn-glycerol 3-phosphate + Triacylglycerol (18:1(9Z)/18:1(11Z)/18:1(9Z))  (cytoplasm)
   Genes: COBRAProtein321 [maker_Scaffold_112-augustus-gene-0.87]

219. phospholipid: diacylglycerol acyltransferase (16:0) (PLDAGAT18111Z1819Z1601)
   1,2-Diacyl-sn-glycerol (1-(11Z)-octadecenoyl,2-(9Z)-octadecenoyl, 18:1(11Z)/18:1(9Z)) + 1-(11Z)-octadecenoyl,2-hexadecanoyl-sn-glycerol 3-phosphate -> 1-octadec-11-enoyl-sn-glycerol 3-phosphate + Triacylglycerol (18:1(11Z)/18:1(9Z)/16:0)  (cytoplasm)
   Genes: COBRAProtein321 [maker_Scaffold_112-augustus-gene-0.87]

220. phospholipid: diacylglycerol acyltransferase (16:0) (PLDAGAT18111Z1819Z1602)
   1,2-Diacyl-sn-glycerol (1-(11Z)-octadecenoyl,2-(9Z)-octadecenoyl, 18:1(11Z)/18:1(9Z)) + 1-(9Z)-octadecenoyl,2-hexadecanoyl-sn-glycerol 3-phosphate -> 1-octadec-9-enoyl-sn-glycerol 3-phosphate + Triacylglycerol (18:1(11Z)/18:1(9Z)/16:0)  (cytoplasm)
   Genes: COBRAProtein321 [maker_Scaffold_112-augustus-gene-0.87]

221. phospholipid: diacylglycerol acyltransferase (18:1(11Z)) (PLDAGAT18111Z1819Z18111Z2)
   1,2-Diacyl-sn-glycerol (1-(11Z)-octadecenoyl,2-(9Z)-octadecenoyl, 18:1(11Z)/18:1(9Z)) + 1-(11Z)-octadecenoyl,2-(11Z)-octadecenoyl-sn-glycerol 3-phosphate -> 1-octadec-11-enoyl-sn-glycerol 3-phosphate + Triacylglycerol (18:1(11Z)/18:1(9Z)/18:1(11Z))  (cytoplasm)
   Genes: COBRAProtein321 [maker_Scaffold_112-augustus-gene-0.87]

222. phospholipid: diacylglycerol acyltransferase (18:1(11Z)) (PLDAGAT18111Z1819Z18111Z3)
   1,2-Diacyl-sn-glycerol (1-(11Z)-octadecenoyl,2-(9Z)-octadecenoyl, 18:1(11Z)/18:1(9Z)) + 1-(9Z)-octadecenoyl,2-(11Z)-octadecenoyl-sn-glycerol 3-phosphate -> 1-octadec-9-enoyl-sn-glycerol 3-phosphate + Triacylglycerol (18:1(11Z)/18:1(9Z)/18:1(11Z))  (cytoplasm)
   Genes: COBRAProtein321 [maker_Scaffold_112-augustus-gene-0.87]

223. phospholipid: diacylglycerol acyltransferase (18:1(11Z)) (PLDAGAT1819Z18111Z18111Z2)
   1,2-Diacyl-sn-glycerol (1-(9Z)-octadecenoyl,2-(11Z)-octadecenoyl, 18:1(9Z)/18:1(11Z)) + 1-(11Z)-octadecenoyl,2-(11Z)-octadecenoyl-sn-glycerol 3-phosphate -> 1-octadec-11-enoyl-sn-glycerol 3-phosphate + Triacylglycerol (18:1(9Z)/18:1(11Z)/18:1(11Z))  (cytoplasm)
   Genes: COBRAProtein321 [maker_Scaffold_112-augustus-gene-0.87]

224. phospholipid: diacylglycerol acyltransferase (16:0) (PLDAGAT1819Z18111Z1601)
   1,2-Diacyl-sn-glycerol (1-(9Z)-octadecenoyl,2-(11Z)-octadecenoyl, 18:1(9Z)/18:1(11Z)) + 1-(11Z)-octadecenoyl,2-hexadecanoyl-sn-glycerol 3-phosphate -> 1-octadec-11-enoyl-sn-glycerol 3-phosphate + Triacylglycerol (18:1(9Z)/18:1(11Z)/16:0)  (cytoplasm)
   Genes: COBRAProtein321 [maker_Scaffold_112-augustus-gene-0.87]

225. phospholipid: diacylglycerol acyltransferase (18:1(11Z)) (PLDAGAT16018111Z18111Z3)
   1,2-Diacyl-sn-glycerol (1-hexadecanoyl,2-(11Z)-octadecenoyl, 16:0/18:1(11Z)) + 1-(9Z)-octadecenoyl,2-(11Z)-octadecenoyl-sn-glycerol 3-phosphate -> 1-octadec-9-enoyl-sn-glycerol 3-phosphate + Triacylglycerol (16:0/18:1(11Z)/18:1(11Z))  (cytoplasm)
   Genes: COBRAProtein321 [maker_Scaffold_112-augustus-gene-0.87]

226. diacylglycerol kinase (18:1(9Z)/18:1(11Z)) (DAGK1819Z18111Z)
   1,2-Diacyl-sn-glycerol (1-(9Z)-octadecenoyl,2-(11Z)-octadecenoyl, 18:1(9Z)/18:1(11Z)) + ATP -> ADP + H+ + 1-(9Z)-octadecenoyl,2-(11Z)-octadecenoyl-sn-glycerol 3-phosphate  (cytoplasm)
   Genes: COBRAProtein309 [maker_Scaffold_1614-snap-gene-0.26] or COBRAProtein308 [maker_Scaffold_1527-augustus-gene-0.24]

227. phospholipid: diacylglycerol acyltransferase (18:1(11Z)) (PLDAGAT1819Z18111Z18111Z3)
   1,2-Diacyl-sn-glycerol (1-(9Z)-octadecenoyl,2-(11Z)-octadecenoyl, 18:1(9Z)/18:1(11Z)) + 1-(9Z)-octadecenoyl,2-(11Z)-octadecenoyl-sn-glycerol 3-phosphate -> 1-octadec-9-enoyl-sn-glycerol 3-phosphate + Triacylglycerol (18:1(9Z)/18:1(11Z)/18:1(11Z))  (cytoplasm)
   Genes: COBRAProtein321 [maker_Scaffold_112-augustus-gene-0.87]

228. phospholipid: diacylglycerol acyltransferase (16:0) (PLDAGAT1819Z18111Z1602)
   1,2-Diacyl-sn-glycerol (1-(9Z)-octadecenoyl,2-(11Z)-octadecenoyl, 18:1(9Z)/18:1(11Z)) + 1-(9Z)-octadecenoyl,2-hexadecanoyl-sn-glycerol 3-phosphate -> 1-octadec-9-enoyl-sn-glycerol 3-phosphate + Triacylglycerol (18:1(9Z)/18:1(11Z)/16:0)  (cytoplasm)
   Genes: COBRAProtein321 [maker_Scaffold_112-augustus-gene-0.87]

229. glycerol-3-phosphate acyltransferase ((9Z)-C18:1) (G3PAT1819Zh)
   Glycerol 3-phosphate + cis-octadec-9-enoyl-[acyl-carrier protein] ((9Z)-n-C18:1) -> 1-octadec-9-enoyl-sn-glycerol 3-phosphate + acyl carrier protein  (chloroplast)
   Genes: COBRAProtein248 [maker_Scaffold_1801-augustus-gene-0.22]

230. 1-octadec-9-enoyl-sn-glycerol 3-phosphateO-acyltransferase (n-C16:0) (ACP substrate) (AGPAT1819Z160h)
   1-octadec-9-enoyl-sn-glycerol 3-phosphate + Palmitoyl-ACP (n-C16:0ACP) -> acyl carrier protein + 1-(9Z)-octadecenoyl,2-hexadecanoyl-sn-glycerol 3-phosphate  (chloroplast)
   Genes: COBRAProtein248 [maker_Scaffold_1801-augustus-gene-0.22] and COBRAProtein302 [maker_Scaffold_3256-snap-gene-0.9]

231. phosphatidate phosphatase (18:1(9Z)/16:0) (PAPA1819Z160h)
   H2O + 1-(9Z)-octadecenoyl,2-hexadecanoyl-sn-glycerol 3-phosphate -> 1,2-Diacyl-sn-glycerol (1-(9Z)-octadecenoyl,2-hexadecanoyl, 18:1(9Z)/16:0) + Phosphate  (chloroplast)
   Genes: COBRAProtein319 [maker_Scaffold_1521-augustus-gene-0.24] or COBRAProtein320 [maker_Scaffold_1571-augustus-gene-0.57]

232. diacylglycerol kinase (18:1(9Z)/16:0) (DAGK1819Z160h)
   1,2-Diacyl-sn-glycerol (1-(9Z)-octadecenoyl,2-hexadecanoyl, 18:1(9Z)/16:0) + ATP -> ADP + H+ + 1-(9Z)-octadecenoyl,2-hexadecanoyl-sn-glycerol 3-phosphate  (chloroplast)
   Genes: COBRAProtein309 [maker_Scaffold_1614-snap-gene-0.26] or COBRAProtein308 [maker_Scaffold_1527-augustus-gene-0.24]

233. monogalactosyldiacylglycerol synthase (18:1(9Z)/16:0) (MGDGS1819Z160)
   1,2-Diacyl-sn-glycerol (1-(9Z)-octadecenoyl,2-hexadecanoyl, 18:1(9Z)/16:0) + UDP-galactose -> H+ + Monogalactosyldiacylglycerol (1-(9Z)-octadecenoyl,2-hexadecanoyl, 18:1(9Z)/16:0) + UDP  (chloroplast)
   Genes: COBRAProtein318 [GL433847.1.100]

234. digalactosyldiacylglycerol synthase (18:1(9Z)/16:0) (DGDGS1819Z160)
   Monogalactosyldiacylglycerol (1-(9Z)-octadecenoyl,2-hexadecanoyl, 18:1(9Z)/16:0) + UDP-galactose -> Digalactosyldiacylglycerol (1-(9Z)-octadecenoyl,2-hexadecanoyl, 18:1(9Z)/16:0) + H+ + UDP  (chloroplast)
   Genes: COBRAProtein315 [augustus_masked_Scaffold_852-abinit-gene-0.3]

235. digalatcosyldiacylglycerol palmitate delta7-desaturase (18:1(9Z)/16:1(7Z)) (DGDGD7DS1819Z1617Z)
   Digalactosyldiacylglycerol (1-(9Z)-octadecenoyl,2-hexadecanoyl, 18:1(9Z)/16:0) + 2 Reduced ferredoxin + 2 H+ + O2 -> Digalactosyldiacylglycerol (1-(9Z)-octadecenoyl,2-(7Z)-hexadecenoyl, 18:1(9Z)/16:1(7Z)) + 2 Oxidized ferredoxin + 2 H2O  (chloroplast)
   Genes: (COBRAProtein120 [maker_Scaffold_875-augustus-gene-0.215] and COBRAProtein194 [maker_Scaffold_1065-augustus-gene-0.34]) or (COBRAProtein120 [maker_Scaffold_875-augustus-gene-0.215] and COBRAProtein310 [augustus_masked_Scaffold_10-abinit-gene-0.1]) or (COBRAProtein120 [maker_Scaffold_875-augustus-gene-0.215] and COBRAProtein312 [augustus_masked_Scaffold_116-abinit-gene-0.3]) or (COBRAProtein120 [maker_Scaffold_875-augustus-gene-0.215] and COBRAProtein311 [augustus_masked_Scaffold_724-abinit-gene-0.14])

236. digalactosyl-diacylglycerol galactohydrolase (18:1(9Z)/16:1(7Z)) (DGDGGH1819Z1617Z)
   Digalactosyldiacylglycerol (1-(9Z)-octadecenoyl,2-(7Z)-hexadecenoyl, 18:1(9Z)/16:1(7Z)) + H2O -> D-Galactose + Monogalactosyldiacylglycerol (1-(9Z)-octadecenoyl,2-(7Z)-hexadecenoyl, 18:1(9Z)/16:1(7Z))  (chloroplast)
   Genes: COBRAProtein313 [augustus_masked_Scaffold_151-abinit-gene-0.1] or COBRAProtein314 [maker_Scaffold_78-snap-gene-0.313]

237. omega-6 desaturase (18:1(9Z)/16:2(7Z,10Z)) (MGDG) (MGDGW6DS1819Z1627Z10Z)
   2 Reduced ferredoxin + 2 H+ + Monogalactosyldiacylglycerol (1-(9Z)-octadecenoyl,2-(7Z)-hexadecenoyl, 18:1(9Z)/16:1(7Z)) + O2 -> 2 Oxidized ferredoxin + 2 H2O + Monogalactosyldiacylglycerol (1-(9Z)-octadecenoyl,2-(7Z,10Z)-hexadecadienoyl, 18:1(9Z)/16:2(7Z,10Z))  (chloroplast)
   Genes: COBRAProtein153 [maker_Scaffold_1346-augustus-gene-0.80]

238. omega-3 desaturase (18:1(9Z)/16:3(7Z,10Z,13Z)) (MGDG) (MGDGW3DS1819Z1637Z10Z13Z)
   2 Reduced ferredoxin + 2 H+ + Monogalactosyldiacylglycerol (1-(9Z)-octadecenoyl,2-(7Z,10Z)-hexadecadienoyl, 18:1(9Z)/16:2(7Z,10Z)) + O2 -> 2 Oxidized ferredoxin + 2 H2O + Monogalactosyldiacylglycerol (1-(9Z)-octadecenoyl,2-(7Z,10Z,13Z)-hexadecatrienoyl, 18:1(9Z)/16:3(7Z,10Z,13Z))  (chloroplast)
   Genes: COBRAProtein153 [maker_Scaffold_1346-augustus-gene-0.80]

239. monogalatcosyldiacylglycerol 16-carbon delta4-desaturase (18:1(9Z)/16:4(4Z,7Z,10Z,13Z)) (MGDGD4DS1819Z1644Z7Z10Z13Z)
   2 Reduced ferredoxin + 2 H+ + Monogalactosyldiacylglycerol (1-(9Z)-octadecenoyl,2-(7Z,10Z,13Z)-hexadecatrienoyl, 18:1(9Z)/16:3(7Z,10Z,13Z)) + O2 -> 2 Oxidized ferredoxin + 2 H2O + Monogalactosyldiacylglycerol (1-(9Z)-octadecenoyl,2-(4Z,7Z,10Z,13Z)-hexadecatetraenoyl, 18:1(9Z)/16:4(4Z,7Z,10Z,13Z))  (chloroplast)
   Genes: COBRAProtein194 [maker_Scaffold_1065-augustus-gene-0.34] or COBRAProtein311 [augustus_masked_Scaffold_724-abinit-gene-0.14] or COBRAProtein310 [augustus_masked_Scaffold_10-abinit-gene-0.1] or COBRAProtein312 [augustus_masked_Scaffold_116-abinit-gene-0.3]

240. omega-6 desaturase (18:2(9Z,12Z)/16:4(4Z,7Z,10Z,13Z)) (MGDGW6DS1829Z12Z1644Z7Z10Z13Z)
   2 Reduced ferredoxin + 2 H+ + Monogalactosyldiacylglycerol (1-(9Z)-octadecenoyl,2-(4Z,7Z,10Z,13Z)-hexadecatetraenoyl, 18:1(9Z)/16:4(4Z,7Z,10Z,13Z)) + O2 -> 2 Oxidized ferredoxin + 2 H2O + Monogalactosyldiacylglycerol (1-(9Z,12Z)-octadecadienoyl,2-(4Z,7Z,10Z,13Z)-hexadecatetraenoyl, 18:2(9Z,12Z)/16:4(4Z,7Z,10Z,13Z))  (chloroplast)
   Genes: COBRAProtein153 [maker_Scaffold_1346-augustus-gene-0.80]

241. omega-3 desaturase (18:3(9Z,12Z,15Z)/16:4(4Z,7Z,10Z,13Z)) (MGDG) (MGDGW3DS1839Z12Z15Z1644Z7Z10Z13Z1)
   2 Reduced ferredoxin + 2 H+ + Monogalactosyldiacylglycerol (1-(9Z,12Z)-octadecadienoyl,2-(4Z,7Z,10Z,13Z)-hexadecatetraenoyl, 18:2(9Z,12Z)/16:4(4Z,7Z,10Z,13Z)) + O2 -> 2 Oxidized ferredoxin + 2 H2O + Monogalactosyldiacylglycerol (1-(9Z,12Z,15Z)-octadecatrienoyl,2-(4Z,7Z,10Z,13Z)-hexadecatetraenoyl, 18:3(9Z,12Z,15Z)/16:4(4Z,7Z,10Z,13Z))  (chloroplast)
   Genes: COBRAProtein153 [maker_Scaffold_1346-augustus-gene-0.80]

242. omega-6 desaturase (18:2(9Z,12Z)/16:3(7Z,10Z,13Z)) (MGDG) (MGDGW6DS1829Z12Z1637Z10Z13Z)
   2 Reduced ferredoxin + 2 H+ + Monogalactosyldiacylglycerol (1-(9Z)-octadecenoyl,2-(7Z,10Z,13Z)-hexadecatrienoyl, 18:1(9Z)/16:3(7Z,10Z,13Z)) + O2 -> 2 Oxidized ferredoxin + 2 H2O + Monogalactosyldiacylglycerol (1-(9Z,12Z)-octadecadienoyl,2-(7Z,10Z,13Z)-hexadecatrienoyl, 18:2(9Z,12Z)/16:3(7Z,10Z,13Z))  (chloroplast)
   Genes: COBRAProtein153 [maker_Scaffold_1346-augustus-gene-0.80]

243. monogalatcosyldiacylglycerol 16-carbon delta4-desaturase (18:2(9Z,12Z)/16:4(4Z,7Z,10Z,13Z)) (MGDGD4DS1829Z12Z1644Z7Z10Z13Z)
   2 Reduced ferredoxin + 2 H+ + Monogalactosyldiacylglycerol (1-(9Z,12Z)-octadecadienoyl,2-(7Z,10Z,13Z)-hexadecatrienoyl, 18:2(9Z,12Z)/16:3(7Z,10Z,13Z)) + O2 -> 2 Oxidized ferredoxin + 2 H2O + Monogalactosyldiacylglycerol (1-(9Z,12Z)-octadecadienoyl,2-(4Z,7Z,10Z,13Z)-hexadecatetraenoyl, 18:2(9Z,12Z)/16:4(4Z,7Z,10Z,13Z))  (chloroplast)
   Genes: COBRAProtein194 [maker_Scaffold_1065-augustus-gene-0.34] or COBRAProtein311 [augustus_masked_Scaffold_724-abinit-gene-0.14] or COBRAProtein310 [augustus_masked_Scaffold_10-abinit-gene-0.1] or COBRAProtein312 [augustus_masked_Scaffold_116-abinit-gene-0.3]

244. omega-3 desaturase (18:3(9Z,12Z,15Z)/16:3(7Z,10Z,13Z)) (MGDG) (MGDGW3DS1839Z12Z15Z1637Z10Z13Z1)
   2 Reduced ferredoxin + 2 H+ + Monogalactosyldiacylglycerol (1-(9Z,12Z)-octadecadienoyl,2-(7Z,10Z,13Z)-hexadecatrienoyl, 18:2(9Z,12Z)/16:3(7Z,10Z,13Z)) + O2 -> 2 Oxidized ferredoxin + 2 H2O + Monogalactosyldiacylglycerol (1-(9Z,12Z,15Z)-octadecatrienoyl,2-(7Z,10Z,13Z)-hexadecatrienoyl, 18:3(9Z,12Z,15Z)/16:3(7Z,10Z,13Z))  (chloroplast)
   Genes: COBRAProtein153 [maker_Scaffold_1346-augustus-gene-0.80]

245. omega-3 desaturase (18:3(9Z,12Z,15Z)/16:4(4Z,7Z,10Z,13Z)) (MGDG) (MGDGW3DS1839Z12Z15Z1644Z7Z10Z13Z2)
   2 Reduced ferredoxin + 2 H+ + Monogalactosyldiacylglycerol (1-(9Z,12Z,15Z)-octadecatrienoyl,2-(7Z,10Z,13Z)-hexadecatrienoyl, 18:3(9Z,12Z,15Z)/16:3(7Z,10Z,13Z)) + O2 -> 2 Oxidized ferredoxin + 2 H2O + Monogalactosyldiacylglycerol (1-(9Z,12Z,15Z)-octadecatrienoyl,2-(4Z,7Z,10Z,13Z)-hexadecatetraenoyl, 18:3(9Z,12Z,15Z)/16:4(4Z,7Z,10Z,13Z))  (chloroplast)
   Genes: COBRAProtein153 [maker_Scaffold_1346-augustus-gene-0.80]

246. omega-6 desaturase (18:2(9Z,12Z)/16:2(7Z,10Z)) (MGDG) (MGDGW6DS1829Z12Z1627Z10Z1)
   2 Reduced ferredoxin + 2 H+ + Monogalactosyldiacylglycerol (1-(9Z)-octadecenoyl,2-(7Z,10Z)-hexadecadienoyl, 18:1(9Z)/16:2(7Z,10Z)) + O2 -> 2 Oxidized ferredoxin + 2 H2O + Monogalactosyldiacylglycerol (1-(9Z,12Z)-octadecadienoyl,2-(7Z,10Z)-hexadecadienoyl, 18:2(9Z,12Z)/16:2(7Z,10Z))  (chloroplast)
   Genes: COBRAProtein153 [maker_Scaffold_1346-augustus-gene-0.80]

247. monogalatcosyldiacylglycerol 16-carbon delta4-desaturase (18:2(9Z,12Z)/16:3(4Z,7Z,10Z)) (MGDGD4DS1829Z12Z1634Z7Z10Z)
   2 Reduced ferredoxin + 2 H+ + Monogalactosyldiacylglycerol (1-(9Z,12Z)-octadecadienoyl,2-(7Z,10Z)-hexadecadienoyl, 18:2(9Z,12Z)/16:2(7Z,10Z)) + O2 -> 2 Oxidized ferredoxin + 2 H2O + Monogalactosyldiacylglycerol (1-(9Z,12Z)-octadecadienoyl,2-(4Z,7Z,10Z)-hexadecatrienoyl, 18:2(9Z,12Z)/16:3(4Z,7Z,10Z))  (chloroplast)
   Genes: COBRAProtein194 [maker_Scaffold_1065-augustus-gene-0.34] or COBRAProtein311 [augustus_masked_Scaffold_724-abinit-gene-0.14] or COBRAProtein310 [augustus_masked_Scaffold_10-abinit-gene-0.1] or COBRAProtein312 [augustus_masked_Scaffold_116-abinit-gene-0.3]

248. omega-3 desaturase (18:2(9Z,12Z)/16:4(4Z,7Z,10Z,13Z)) (MGDGW3DS1829Z12Z1644Z7Z10Z13Z)
   2 Reduced ferredoxin + 2 H+ + Monogalactosyldiacylglycerol (1-(9Z,12Z)-octadecadienoyl,2-(4Z,7Z,10Z)-hexadecatrienoyl, 18:2(9Z,12Z)/16:3(4Z,7Z,10Z)) + O2 -> 2 Oxidized ferredoxin + 2 H2O + Monogalactosyldiacylglycerol (1-(9Z,12Z)-octadecadienoyl,2-(4Z,7Z,10Z,13Z)-hexadecatetraenoyl, 18:2(9Z,12Z)/16:4(4Z,7Z,10Z,13Z))  (chloroplast)
   Genes: COBRAProtein153 [maker_Scaffold_1346-augustus-gene-0.80]

249. omega-3 desaturase (18:3(9Z,12Z,15Z)/16:3(4Z,7Z,10Z)) (MGDG) (MGDGW3DS1839Z12Z15Z1634Z7Z10Z)
   2 Reduced ferredoxin + 2 H+ + Monogalactosyldiacylglycerol (1-(9Z,12Z)-octadecadienoyl,2-(4Z,7Z,10Z)-hexadecatrienoyl, 18:2(9Z,12Z)/16:3(4Z,7Z,10Z)) + O2 -> 2 Oxidized ferredoxin + 2 H2O + Monogalactosyldiacylglycerol (1-(9Z,12Z,15Z)-octadecatrienoyl,2-(4Z,7Z,10Z)-hexadecatrienoyl, 18:3(9Z,12Z,15Z)/16:3(4Z,7Z,10Z))  (chloroplast)
   Genes: COBRAProtein153 [maker_Scaffold_1346-augustus-gene-0.80]

250. monogalatcosyldiacylglycerol 16-carbon delta4-desaturase (18:3(9Z,12Z,15Z)/16:4(4Z,7Z,10Z,13Z)) (MGDGD4DS1839Z12Z15Z1644Z7Z10Z13Z)
   2 Reduced ferredoxin + 2 H+ + Monogalactosyldiacylglycerol (1-(9Z,12Z,15Z)-octadecatrienoyl,2-(4Z,7Z,10Z)-hexadecatrienoyl, 18:3(9Z,12Z,15Z)/16:3(4Z,7Z,10Z)) + O2 -> 2 Oxidized ferredoxin + 2 H2O + Monogalactosyldiacylglycerol (1-(9Z,12Z,15Z)-octadecatrienoyl,2-(4Z,7Z,10Z,13Z)-hexadecatetraenoyl, 18:3(9Z,12Z,15Z)/16:4(4Z,7Z,10Z,13Z))  (chloroplast)
   Genes: COBRAProtein194 [maker_Scaffold_1065-augustus-gene-0.34] or COBRAProtein311 [augustus_masked_Scaffold_724-abinit-gene-0.14] or COBRAProtein310 [augustus_masked_Scaffold_10-abinit-gene-0.1] or COBRAProtein312 [augustus_masked_Scaffold_116-abinit-gene-0.3]

251. omega-3 desaturase (18:2(9Z,12Z)/16:3(7Z,10Z,13Z)) (MGDG) (MGDGW3DS1829Z12Z1637Z10Z13Z)
   2 Reduced ferredoxin + 2 H+ + Monogalactosyldiacylglycerol (1-(9Z,12Z)-octadecadienoyl,2-(7Z,10Z)-hexadecadienoyl, 18:2(9Z,12Z)/16:2(7Z,10Z)) + O2 -> 2 Oxidized ferredoxin + 2 H2O + Monogalactosyldiacylglycerol (1-(9Z,12Z)-octadecadienoyl,2-(7Z,10Z,13Z)-hexadecatrienoyl, 18:2(9Z,12Z)/16:3(7Z,10Z,13Z))  (chloroplast)
   Genes: COBRAProtein153 [maker_Scaffold_1346-augustus-gene-0.80]

252. omega-3 desaturase (18:3(9Z,12Z,15Z)/16:2(7Z,10Z)) (MGDG) (MGDGW3DS1839Z12Z15Z1627Z10Z)
   2 Reduced ferredoxin + 2 H+ + Monogalactosyldiacylglycerol (1-(9Z,12Z)-octadecadienoyl,2-(7Z,10Z)-hexadecadienoyl, 18:2(9Z,12Z)/16:2(7Z,10Z)) + O2 -> 2 Oxidized ferredoxin + 2 H2O + Monogalactosyldiacylglycerol (1-(9Z,12Z,15Z)-octadecatrienoyl,2-(7Z,10Z)-hexadecadienoyl, 18:3(9Z,12Z,15Z)/16:2(7Z,10Z))  (chloroplast)
   Genes: COBRAProtein153 [maker_Scaffold_1346-augustus-gene-0.80]

253. monogalatcosyldiacylglycerol 16-carbon delta4-desaturase (18:3(9Z,12Z,15Z)/16:3(4Z,7Z,10Z)) (MGDGD4DS1839Z12Z15Z1634Z7Z10Z)
   2 Reduced ferredoxin + 2 H+ + Monogalactosyldiacylglycerol (1-(9Z,12Z,15Z)-octadecatrienoyl,2-(7Z,10Z)-hexadecadienoyl, 18:3(9Z,12Z,15Z)/16:2(7Z,10Z)) + O2 -> 2 Oxidized ferredoxin + 2 H2O + Monogalactosyldiacylglycerol (1-(9Z,12Z,15Z)-octadecatrienoyl,2-(4Z,7Z,10Z)-hexadecatrienoyl, 18:3(9Z,12Z,15Z)/16:3(4Z,7Z,10Z))  (chloroplast)
   Genes: COBRAProtein194 [maker_Scaffold_1065-augustus-gene-0.34] or COBRAProtein311 [augustus_masked_Scaffold_724-abinit-gene-0.14] or COBRAProtein310 [augustus_masked_Scaffold_10-abinit-gene-0.1] or COBRAProtein312 [augustus_masked_Scaffold_116-abinit-gene-0.3]

254. omega-3 desaturase (18:3(9Z,12Z,15Z)/16:3(7Z,10Z,13Z)) (MGDG) (MGDGW3DS1839Z12Z15Z1637Z10Z13Z2)
   2 Reduced ferredoxin + 2 H+ + Monogalactosyldiacylglycerol (1-(9Z,12Z,15Z)-octadecatrienoyl,2-(7Z,10Z)-hexadecadienoyl, 18:3(9Z,12Z,15Z)/16:2(7Z,10Z)) + O2 -> 2 Oxidized ferredoxin + 2 H2O + Monogalactosyldiacylglycerol (1-(9Z,12Z,15Z)-octadecatrienoyl,2-(7Z,10Z,13Z)-hexadecatrienoyl, 18:3(9Z,12Z,15Z)/16:3(7Z,10Z,13Z))  (chloroplast)
   Genes: COBRAProtein153 [maker_Scaffold_1346-augustus-gene-0.80]

255. omega-6 desaturase (18:2(9Z,12Z)/16:1(7Z)) (MGDG) (MGDGW6DS1829Z12Z1617Z)
   2 Reduced ferredoxin + 2 H+ + Monogalactosyldiacylglycerol (1-(9Z)-octadecenoyl,2-(7Z)-hexadecenoyl, 18:1(9Z)/16:1(7Z)) + O2 -> 2 Oxidized ferredoxin + 2 H2O + Monogalactosyldiacylglycerol (1-(9Z,12Z)-octadecadienoyl,2-(7Z)-hexadecenoyl, 18:2(9Z,12Z)/16:1(7Z))  (chloroplast)
   Genes: COBRAProtein153 [maker_Scaffold_1346-augustus-gene-0.80]

256. omega-6 desaturase (18:2(9Z,12Z)/16:2(7Z,10Z)) (MGDG) (MGDGW6DS1829Z12Z1627Z10Z2)
   2 Reduced ferredoxin + 2 H+ + Monogalactosyldiacylglycerol (1-(9Z,12Z)-octadecadienoyl,2-(7Z)-hexadecenoyl, 18:2(9Z,12Z)/16:1(7Z)) + O2 -> 2 Oxidized ferredoxin + 2 H2O + Monogalactosyldiacylglycerol (1-(9Z,12Z)-octadecadienoyl,2-(7Z,10Z)-hexadecadienoyl, 18:2(9Z,12Z)/16:2(7Z,10Z))  (chloroplast)
   Genes: COBRAProtein153 [maker_Scaffold_1346-augustus-gene-0.80]

257. omega-6 desaturase (18:1(9Z)/16:2(7Z,10Z)) (DGDG) (DGDGW6DS1819Z1627Z10Z)
   Digalactosyldiacylglycerol (1-(9Z)-octadecenoyl,2-(7Z)-hexadecenoyl, 18:1(9Z)/16:1(7Z)) + 2 Reduced ferredoxin + 2 H+ + O2 -> Digalactosyldiacylglycerol (1-(9Z)-octadecenoyl,2-(7Z,10Z)-hexadecadienoyl, 18:1(9Z)/16:2(7Z,10Z)) + 2 Oxidized ferredoxin + 2 H2O  (chloroplast)
   Genes: COBRAProtein153 [maker_Scaffold_1346-augustus-gene-0.80]

258. digalatcosyldiacylglycerol 16-carbon delta4-desaturase (18:1(9Z)/16:3(4Z,7Z,10Z)) (DGDGD4DS1819Z1634Z7Z10Z)
   Digalactosyldiacylglycerol (1-(9Z)-octadecenoyl,2-(7Z,10Z)-hexadecadienoyl, 18:1(9Z)/16:2(7Z,10Z)) + 2 Reduced ferredoxin + 2 H+ + O2 -> Digalactosyldiacylglycerol (1-(9Z)-octadecenoyl,2-(4Z,7Z,10Z)-hexadecatrienoyl, 18:1(9Z)/16:3(4Z,7Z,10Z)) + 2 Oxidized ferredoxin + 2 H2O  (chloroplast)
   Genes: COBRAProtein194 [maker_Scaffold_1065-augustus-gene-0.34] or COBRAProtein311 [augustus_masked_Scaffold_724-abinit-gene-0.14] or COBRAProtein310 [augustus_masked_Scaffold_10-abinit-gene-0.1]

259. omega-6 desaturase (18:2(9Z,12Z)/16:3(4Z,7Z,10Z)) (DGDGW6DS1829Z12Z1634Z7Z10Z)
   Digalactosyldiacylglycerol (1-(9Z)-octadecenoyl,2-(4Z,7Z,10Z)-hexadecatrienoyl, 18:1(9Z)/16:3(4Z,7Z,10Z)) + 2 Reduced ferredoxin + 2 H+ + O2 -> Digalactosyldiacylglycerol (1-(9Z,12Z)-octadecadienoyl,2-(4Z,7Z,10Z)-hexadecatrienoyl, 18:2(9Z,12Z)/16:3(4Z,7Z,10Z)) + 2 Oxidized ferredoxin + 2 H2O  (chloroplast)
   Genes: COBRAProtein153 [maker_Scaffold_1346-augustus-gene-0.80]

260. digalactosyl-diacylglycerol galactohydrolase (18:2(9Z,12Z)/16:3(4Z,7Z,10Z)) (DGDGGH1829Z12Z1634Z7Z10Z)
   Digalactosyldiacylglycerol (1-(9Z,12Z)-octadecadienoyl,2-(4Z,7Z,10Z)-hexadecatrienoyl, 18:2(9Z,12Z)/16:3(4Z,7Z,10Z)) + H2O -> D-Galactose + Monogalactosyldiacylglycerol (1-(9Z,12Z)-octadecadienoyl,2-(4Z,7Z,10Z)-hexadecatrienoyl, 18:2(9Z,12Z)/16:3(4Z,7Z,10Z))  (chloroplast)
   Genes: COBRAProtein313 [augustus_masked_Scaffold_151-abinit-gene-0.1] or COBRAProtein314 [maker_Scaffold_78-snap-gene-0.313]

261. omega-3 desaturase (18:3(9Z,12Z,15Z)/16:3(4Z,7Z,10Z)) (DGDG) (DGDGW3DS1839Z12Z15Z1634Z7Z10Z)
   Digalactosyldiacylglycerol (1-(9Z,12Z)-octadecadienoyl,2-(4Z,7Z,10Z)-hexadecatrienoyl, 18:2(9Z,12Z)/16:3(4Z,7Z,10Z)) + 2 Reduced ferredoxin + 2 H+ + O2 -> Digalactosyldiacylglycerol (1-(9Z,12Z,15Z)-octadecatrienoyl,2-(4Z,7Z,10Z)-hexadecatrienoyl, 18:3(9Z,12Z,15Z)/16:3(4Z,7Z,10Z)) + 2 Oxidized ferredoxin + 2 H2O  (chloroplast)
   Genes: COBRAProtein153 [maker_Scaffold_1346-augustus-gene-0.80]

262. digalatcosyldiacylglycerol 16-carbon delta4-desaturase (18:3(9Z,12Z,15Z)/16:4(4Z,7Z,10Z,13Z)) (DGDGD4DS1839Z12Z15Z1644Z7Z10Z13Z)
   Digalactosyldiacylglycerol (1-(9Z,12Z,15Z)-octadecatrienoyl,2-(4Z,7Z,10Z)-hexadecatrienoyl, 18:3(9Z,12Z,15Z)/16:3(4Z,7Z,10Z)) + 2 Reduced ferredoxin + 2 H+ + O2 -> Digalactosyldiacylglycerol (1-(9Z,12Z,15Z)-octadecatrienoyl,2-(4Z,7Z,10Z,13Z)-hexadecatetraenoyl, 18:3(9Z,12Z,15Z)/16:4(4Z,7Z,10Z,13Z)) + 2 Oxidized ferredoxin + 2 H2O  (chloroplast)
   Genes: COBRAProtein194 [maker_Scaffold_1065-augustus-gene-0.34] or COBRAProtein311 [augustus_masked_Scaffold_724-abinit-gene-0.14] or COBRAProtein310 [augustus_masked_Scaffold_10-abinit-gene-0.1]